Urea cycle in Staphylococcus aureus M0562
Subsystem of AGORA2 Staphylococcus aureus M0562, a genome-scale metabolic model of Staphylococcus aureus M0562, version 2.01. It holds 6 reactions and 7 genes.

- Acetyl-CoA + L-glutamate -> N-acetyl-L-glutamate(2-) + CoA + H+ in the cytosol. N-acetylglutamate synthase (EC 2.3.1.1), encoded by 1158535.3.132_19_1.peg or 1158535.3.132_19_1.peg. MetaNetX MNXR30582.
- N(2)-acetyl-L-ornithine + H2O <-> Acetate + Ornithine in the cytosol. Acetylornithine deacetylase, reversible (EC 3.5.1.14, 3.5.1.16), encoded by 1158535.3.134_15.peg or 1158535.3.864_8.peg. MetaNetX MNXR30607.
- Carbamoyl phosphate + Ornithine <-> L-citrulline + H+ + phosphate in the cytosol. ornithine carbamoyltransferase (EC 2.1.3.3), encoded by 1158535.3.1073_21.peg or 1158535.3.2535_21.peg. MetaNetX MNXR51003.
- 2-acetamido-5-oxopentanoate + NADP+ + phosphate <-> N-acetyl-L-gamma-glutamyl phosphate(3-) + H+ + NADPH in the cytosol. N-acetyl-g-glutamyl-phosphate reductase (EC 1.2.1.38), encoded by 1158535.3.131.peg. MetaNetX MNXR571.
- L-arginine + H2O -> Ornithine + Urea in the cytosol. Arginase (EC 3.5.3.1), encoded by UII_RS14480. Rhea 20572; KEGG R00551; MetaNetX MNXR95945.
- S-Adenosylmethioninamine + Putrescine -> 5-Methylthioadenosine + H+ + Spermidine in the cytosol. Spermidine Synthase (EC 2.5.1.16), no gene assigned. KEGG R01920; MetaNetX MNXR95860.